# Cardiolipin Biosynthesis CL(i-15:0/16:0/i-18:0/i-24:0) (SMP0688437)

Organism: Rattus norvegicus
Category: Metabolite Pathway / Metabolic
Propagated by homology from SMP0236101

## Description
Cardiolipin (CL) is an important component of the inner mitochondrial membrane where it constitutes about 20% of the total lipid composition. It is essential for the optimal function of numerous enzymes that are involved in mitochondrial energy metabolism (Wikipedia). Cardiolipin biosynthesis occurs mainly in the mitochondria, but there also exists an alternative synthesis route for CDP-diacylglycerol that takes place in the endoplasmic reticulum. This second route may supplement this pathway. All membrane-localized enzymes are coloured dark green in the image. First, dihydroxyacetone phosphate (or glycerone phosphate) from glycolysis is used by the cytosolic enzyme glycerol-3-phosphate dehydrogenase [NAD(+)] to synthesize sn-glycerol 3-phosphate. Second, the mitochondrial outer membrane enzyme glycerol-3-phosphate acyltransferase esterifies an acyl-group to the sn-1 position of sn-glycerol 3-phosphate to form 1-acyl-sn-glycerol 3-phosphate (lysophosphatidic acid or LPA). Third, the enzyme 1-acyl-sn-glycerol-3-phosphate acyltransferase converts LPA into phosphatidic acid (PA or 1,2-diacyl-sn-glycerol 3-phosphate) by esterifying an acyl-group to the sn-2 position of the glycerol backbone. PA is then transferred to the inner mitochondrial membrane to continue cardiolipin synthesis. Fourth, magnesium-dependent phosphatidate cytidylyltransferase catalyzes the conversion of PA into CDP-diacylglycerol. Fifth, CDP-diacylglycerol--glycerol-3-phosphate 3-phosphatidyltransferase synthesizes phosphatidylglycerophosphate (PGP). Sixth, phosphatidylglycerophosphatase and protein-tyrosine phosphatase dephosphorylates PGP to form phosphatidylglycerol (PG). Last, cardiolipin synthase catalyzes the synthesis of cardiolipin by transferring a phosphatidyl group from a second CDP-diacylglycerol to PG. It requires a divalent metal cation cofactor.

## References
PMID 15057822, PMID 22673903, PMID 15489334, PMID 15632090